E. coli iJR904 (bioasp/meneco-pp): Transport
Organism: an organism or community that the file does not name
5 reactions.
The model file names no subsystems; reactions are grouped by the subsystem or pathway that their identifiers have in BiGG, VMH, KEGG or MetaCyc, so a group may be only a fragment of its pathway.

- lac-D [extraorganism] <-> lac-D [periplasm]. D-LACtex, no gene assigned.
- Menaquinone 8 [cytosol] + Periplasmic protein disulfide isomerase I (reduced) [periplasm] -> Periplasmic protein disulfide isomerase I (oxidized) [periplasm] + Menaquinol 8 [cytosol]. DsbA protein reoxidation reaction (anaerobic), no gene assigned.
- glc-D [extraorganism] -> glc-D [periplasm]. GLCtexi, no gene assigned.
- lac-L [extraorganism] <-> lac-L [periplasm]. L-LACtex, no gene assigned.
- H+ [periplasm] + lac-L [periplasm] <-> H+ [cytosol] + lac-L [cytosol]. L-LACt2rpp, no gene assigned.